One subsystem of blankName (saracardoso/Metabolic_Models), a genome-scale metabolic model of Homo sapiens: 230 reactions and 97 genes (part 1 of 2).

reaction | equation | compartment | EC | gene rule | PMID
MAR01581 | cholesterol + H+ + NADPH + O2 → 7alpha-hydroxycholesterol + H2O + NADP+ | endoplasmic reticulum | 1.14.13.17 | CYP7A1 | 1591235, 2106520, 7288293 Closed in the default model.
MAR01584 | 7alpha-hydroxycholesterol + NAD+ → 7alpha-hydroxycholest-4-en-3-one + H+ + NADH | endoplasmic reticulum | 1.1.1.181 | HSD3B7 | - Closed in the default model.
MAR01589 | 7alpha-hydroxycholest-4-en-3-one + H+ + NADPH + O2 → 7alpha,12alpha-dihydroxycholest-4-en-3-one + H2O + NADP+ | endoplasmic reticulum | 1.14.13.95 | CYP8B1 | 1591235, 6806291 Closed in the default model.
MAR01590 | 7alpha-hydroxycholest-4-en-3-one + H+ + NADH + O2 → 7alpha,12alpha-dihydroxycholest-4-en-3-one + H2O + NAD+ | endoplasmic reticulum | 1.14.13.95 | CYP8B1 | - Closed in the default model.
MAR01585 | 7alpha-hydroxycholesterol + NADP+ → 7alpha-hydroxycholest-4-en-3-one + H+ + NADPH | endoplasmic reticulum | 1.1.1.181 | HSD3B7 | 12679481 Closed in the default model.
MAR01595 | 7alpha,12alpha-dihydroxycholest-4-en-3-one + H+ + NADPH → 7alpha,12alpha-dihydroxy-5beta-cholestan-3-one + NADP+ | cytosol | 1.3.1.3, 1.3.99.6 | AKR1D1 | 7508385 Closed in the default model.
MAR01598 | 7alpha,12alpha-dihydroxy-5beta-cholestan-3-one + H+ + NADH → 5beta-cholestan-3alpha,7alpha,12alpha-triol + NAD+ | cytosol | 1.1.1.50 | AKR1C4 | 1591235, 3459552 Closed in the default model.
MAR01604 | 5beta-cholestan-3alpha,7alpha,12alpha-triol + H+ + NADPH + O2 → 5beta-cholestane-3alpha,7alpha,12alpha,26-tetrol + H2O + NADP+ | cytosol | 1.14.13.15 | CYP27A1 | 1591235, 271969, 4026854, 7077149 Closed in the default model.
MAR01608 | 5beta-cholestane-3alpha,7alpha,12alpha,26-tetrol + NAD+ → 3alpha,7alpha,12alpha-trihydroxy-5beta-cholestan-26-al + H+ + NADH | cytosol | 1.14.13.15 | CYP27A1 | 1591235, 6338006 Closed in the default model.
MAR01611 | 3alpha,7alpha,12alpha-trihydroxy-5beta-cholestan-26-al + H2O + NAD+ → 3alpha,7alpha,12alpha-trihydroxy-5beta-cholestanate + 2 H+ + NADH | cytosol | 1.14.13.15 | CYP27A1 | 1591235, 5723340, 5914340 Closed in the default model.
MAR01627 | 3alpha,7alpha,12alpha-trihydroxy-5beta-cholestanate + ATP + CoA → 25(R)THCA-CoA + AMP + PPi | cytosol | 6.2.1.7 | SLC27A5 or SLC27A2 | 10479480, 10749848, 11980911
Aldehyde Dehydrogenase (NAD+) | 3alpha,7alpha,12alpha-trihydroxy-5beta-cholestanate + 2 H+ + NADH → H2O + NAD+ + 3alpha,7alpha,12alpha-trihydroxy-5beta-cholestan-27-al | cytosol | 1.2.1.3 | ALDH3A1 or ALDH9A1 | 1591235 Closed in the default model.
RE2626C | H2O + NADP+ + 3alpha,7alpha,12alpha-trihydroxy-5beta-cholestan-27-al → 3alpha,7alpha,12alpha-trihydroxy-5beta-cholestanate + 2 H+ + NADPH | cytosol | - | - | 9210654, 9660774 Closed in the default model.
MAR01803 | 3alpha,7alpha,12alpha-trihydroxy-5beta-cholestan-26-al + H+ + NADH → 5beta-cholestane-3alpha,7alpha,12alpha,27-tetraol + NAD+ | cytosol | 1.14.13.15 | CYP27A1 | 9660774 Closed in the default model.
MAR01804 | 5beta-cholestane-3alpha,7alpha,12alpha,27-tetraol + H+ + NADPH + O2 → 5beta-cholestane-3alpha,7alpha,12alpha,27,27-pentaol + H2O + NADP+ | cytosol | 1.14.13.- | CYP2E1 or CYP27A1 | 9210654, 9660774 Closed in the default model.
RE3252C | 5beta-cholestane-3alpha,7alpha,12alpha,27,27-pentaol → H2O + 3alpha,7alpha,12alpha-trihydroxy-5beta-cholestan-27-al | cytosol | - | - | 9210654, 9660774 Closed in the default model.
RE3251C | 5beta-cholestane-3alpha,7alpha,12alpha,26-tetrol + H+ + NADPH + O2 → 5beta-cholestane-3alpha,7alpha,12alpha,27,27-pentaol + H2O + NADP+ | cytosol | - | - | 9210654, 9660774 Closed in the default model.
MAR01599 | 7alpha,12alpha-dihydroxy-5beta-cholestan-3-one + H+ + NADPH → 5beta-cholestan-3alpha,7alpha,12alpha-triol + NADP+ | cytosol | 1.1.1.50, 1.1.1.213 | AKR1C2 or AKR1C1 or AKR1C3 or AKR1C4 | 1591235, 3459552 Closed in the default model.
MAR01605 | 5beta-cholestan-3alpha,7alpha,12alpha-triol + H+ + NADPH + O2 → 5beta-cholestane-3alpha,7alpha,12alpha,26-tetrol + H2O + NADP+ | mitochondria | 1.14.13.15 | CYP27A1 | 1708392, 2019602, 9660774 Closed in the default model.
MAR01609 | 5beta-cholestane-3alpha,7alpha,12alpha,26-tetrol + NAD+ → 3alpha,7alpha,12alpha-trihydroxy-5beta-cholestan-26-al + H+ + NADH | mitochondria | 1.14.13.15 | CYP27A1 | - Closed in the default model.
MAR01613 | 3alpha,7alpha,12alpha-trihydroxy-5beta-cholestan-26-al + NADH + O2 → 3alpha,7alpha,12alpha-trihydroxy-5beta-cholestanate + H2O + NAD+ | mitochondria | 1.14.13.15 | CYP27A1 | - Closed in the default model.
Aldehyde Dehydrogenase (NAD+) | 3alpha,7alpha,12alpha-trihydroxy-5beta-cholestanate + 2 H+ + NADH → 3alpha,7alpha,12alpha-trihydroxy-5beta-cholestan-27-al + H2O + NAD+ | mitochondria | 1.2.1.3 | ALDH2 or ALDH1B1 or ALDH7A1 | 1591235
MAR01806 | 3alpha,7alpha,12alpha-trihydroxy-5beta-cholestan-27-al + H+ + NADH ⇌ 5beta-cholestane-3alpha,7alpha,12alpha,27-tetraol + NAD+ | mitochondria | 1.14.13.15 | CYP27A1 | 9660774
MAR01802 | 5beta-cholestan-3alpha,7alpha,12alpha-triol + H+ + NADPH + O2 ⇌ 5beta-cholestane-3alpha,7alpha,12alpha,27-tetraol + H2O + NADP+ | mitochondria | 1.14.13.- | CYP2E1 or CYP27A1 | 9660774, 9660774, 9210654
MAR01805 | 5beta-cholestane-3alpha,7alpha,12alpha,27-tetraol + H+ + NADPH + O2 → 5beta-cholestane-3alpha,7alpha,12alpha,27,27-pentaol + H2O + NADP+ | mitochondria | 1.14.13.- | CYP2E1 or CYP27A1 | 9210654, 9660774 Closed in the default model.
MAR01807 | 3alpha,7alpha,12alpha-trihydroxy-5beta-cholestan-27-al + H2O → 5beta-cholestane-3alpha,7alpha,12alpha,27,27-pentaol | mitochondria | 1.14.13.15 | CYP27A1 | 9210654, 9660774 Closed in the default model.
RE2626M | 3alpha,7alpha,12alpha-trihydroxy-5beta-cholestan-27-al + H2O + NADP+ → 3alpha,7alpha,12alpha-trihydroxy-5beta-cholestanate + 2 H+ + NADPH | mitochondria | - | CYP27A1 | 9210654, 9660774 Closed in the default model.
MAR01614 | 3alpha,7alpha,12alpha-trihydroxy-5beta-cholestan-26-al + NADPH + O2 → 3alpha,7alpha,12alpha-trihydroxy-5beta-cholestanate + H2O + NADP+ | mitochondria | 1.14.13.15 | CYP27A1 | 1708392, 9660774 Closed in the default model.
MAR01610 | 5beta-cholestane-3alpha,7alpha,12alpha,26-tetrol + NADP+ → 3alpha,7alpha,12alpha-trihydroxy-5beta-cholestan-26-al + H+ + NADPH | mitochondria | 1.14.13.15 | CYP27A1 | 1708392, 9660774 Closed in the default model.
RE2625M | 5beta-cholestane-3alpha,7alpha,12alpha,26-tetrol + NAD+ → 3alpha,7alpha,12alpha-trihydroxy-5beta-cholestan-27-al + H+ + NADH | mitochondria | 1.14.13.67 | CYP27A1 | 9660774 Closed in the default model.
RE3251M | 5beta-cholestane-3alpha,7alpha,12alpha,26-tetrol + H+ + NADPH + O2 → 5beta-cholestane-3alpha,7alpha,12alpha,27,27-pentaol + H2O + NADP+ | mitochondria | - | CYP27A1 | 9210654, 9660774 Closed in the default model.
MAR01624 | 3alpha,7alpha,12alpha-trihydroxy-5beta-cholestanate + ATP + CoA → 25(R)THCA-CoA + AMP + PPi | endoplasmic reticulum | 6.2.1.7 | SLC27A5 or SLC27A2 | 10198260, 3183523, 8301225 Closed in the default model.
MAR01625 | 3alpha,7alpha,12alpha-trihydroxy-5beta-cholestanate + ATP + CoA → 25(R)THCA-CoA + AMP + PPi | peroxisome | 6.2.1.7 | SLC27A5 or SLC27A2 | - Closed in the default model.
MAR01632 | 25(R)THCA-CoA → 25(S)THCA-CoA | peroxisome | 5.1.99.4 | AMACR | 11864182, 11060344, 10709654, 11060344, 11060344
MAR01638 | 25(S)THCA-CoA + FADH2 + O2 → 3alpha,7alpha,12alpha-trihydroxy-5beta-cholest-24-enoyl-CoA + FAD + 2 H2O | peroxisome | 1.3.3.6, 1.17.99.- | ACOX3 or ACOX1 | -
MAR01642 | 3alpha,7alpha,12alpha-trihydroxy-5beta-cholest-24-enoyl-CoA + H2O → (24R,25R)3alpha,7alpha,12alpha,24-tetrahydroxy-5beta-cholestanoyl-CoA | peroxisome | 4.2.1.107 | ACAA1 and EHHADH and HSD17B4 | 8902629
MAR01646 | (24R,25R)3alpha,7alpha,12alpha,24-tetrahydroxy-5beta-cholestanoyl-CoA + NAD+ → 3alpha,7alpha,12alpha-trihydroxy-5beta-24-oxocholestanoyl-CoA + H+ + NADH | peroxisome | 1.1.1.35, 1.1.1.211 | ACAA1 and EHHADH and HSD17B4 | 11330072
MAR01652 | 3alpha,7alpha,12alpha-trihydroxy-5beta-24-oxocholestanoyl-CoA + CoA → choloyl-CoA + propanoyl-CoA | peroxisome | 2.3.1.176, 2.3.1.16 | ACAA1 or SCP2 or MYO5B | 1121274, 11356164, 6378901
MAR01663 | choloyl-CoA + H2O → cholate + CoA + H+ | peroxisome | 3.1.2.27 | ACOT8 | 11454857, 10944470, 10817395, 11673457 Closed in the default model.
MAR01667 | choloyl-CoA + taurine → CoA + taurocholate | peroxisome | 2.3.1.65 | BAAT | 10884298, 12239217, 12543708, 15026425, 3741411, 6884990 Closed in the default model.
Bile Acid Coenzyme A: Amino Acid N-Acyltransferase | choloyl-CoA + glycine → CoA + glycocholate | peroxisome | 2.3.1.65 | BAAT | - Closed in the default model.
Hydroxysteroid (17-Beta) Dehydrogenase 4 | 3alpha,7alpha,12alpha-trihydroxy-5beta-cholest-24-enoyl-CoA + H+ + NADPH + O2 → 3alpha,7alpha,12alpha-trihydroxy-5beta-24-oxocholestanoyl-CoA + H2O + NADP+ | peroxisome | 3.10.1.1 | HSD17B4 | - Closed in the default model.
MAR01639 | 25(S)THCA-CoA + O2 → 3alpha,7alpha,12alpha-trihydroxy-5beta-cholest-24-enoyl-CoA + H2O2 | peroxisome | 1.3.3.6, 1.17.99.- | ACOX3 or ACOX1 | 11356170, 8943006 Closed in the default model.
MAR01635 | 25(R)THCA-CoA → 25(S)THCA-CoA | mitochondria | 5.1.99.4 | AMACR | 11864182, 11060344, 10709654, 11060344, 11060344
MAR01637 | 25(S)THCA-CoA + O2 → 3alpha,7alpha,12alpha-trihydroxy-5beta-cholest-24-enoyl-CoA + H2O2 | mitochondria | 1.3.3.6, 1.17.99.- | ACOX3 or ACOX1 | 10709654
MAR01653 | 3alpha,7alpha,12alpha-trihydroxy-5beta-24-oxocholestanoyl-CoA + CoA → choloyl-CoA + propanoyl-CoA | mitochondria | 2.3.1.176, 2.3.1.16 | ACAA1 or SCP2 or MYO5B | 1121274, 11356164, 6378901
MAR01662 | choloyl-CoA + H2O → cholate + CoA + H+ | mitochondria | 3.1.2.27 | ACOT8 | 11454857, 10944470, 10817395, 11673457
MAR03799 | H2O + propanoyl-CoA → CoA + H+ + propanoate | mitochondria | 3.1.2.2 | ACOT7 or ACOT2 or BAAT or ACOT4 or ACOT1 or ACOT6 | 11013297, 11013297 Closed in the default model.
MAR01659 | ATP [cytosol] + choloyl-CoA [cytosol] + H2O [cytosol] → ADP [cytosol] + choloyl-CoA [peroxisome] + H+ [cytosol] + Pi [cytosol] | several | - | IDH3G or PDZD4 or ABCD1 or SLC6A8 or PNCK or DUSP9 or SSR4 or SRPK3 or BCAP31 or PLXNB3 or L1CAM | 18619829 Closed in the default model.
MAR01660 | choloyl-CoA + H2O → cholate + CoA + H+ | cytosol | 3.1.2.27 | ACOT8 | 10884298 Closed in the default model.
MAR01830 | cholate + H2O + NADP+ → 3alpha,12alpha-dihydroxy-5beta-cholanate + H+ + NADPH + O2 | cytosol | 1.14.13.17 | CYP7A1 | 12393855, 11344576
MAR01832 | 3alpha,12alpha-dihydroxy-5beta-cholanate + ATP + CoA ⇌ AMP + deoxycholoyl-CoA + PPi | cytosol | 6.2.1.7 | SLC27A5 or SLC27A2 | 6639941
MAR01835 | CoA + H+ + taurodeoxycholate ⇌ deoxycholoyl-CoA + taurine | cytosol | 2.3.1.65 | BAAT | 11980911, 11980911, 10884298
MAR10069 | deoxycholoyl-CoA + glycine → CoA + glycodeoxycholate | cytosol | - | - | - Closed in the default model.
Glycodeoxycholic acid sulfotransferase | glycodeoxycholate + PAPS → H+ + PAP + Glycodeoxycholic acid 3-sulfate | cytosol | 2.8.2.14 | SULT2A1 | 16949895, 19131563, 25210150 Closed in the default model.
MAR01843 | PAPS + taurolithocholate ⇌ H+ + PAP + sulfotaurolithocholate | cytosol | 2.8.2.14 | SULT2A1 | -
MAR01668 | choloyl-CoA + taurine → CoA + taurocholate | cytosol | 2.3.1.65 | BAAT | 10884298, 12239217, 12543708, 15026425, 3741411, 6884990
Taurocholic acid sulfotransferase | PAPS + taurocholate → H+ + PAP + Taurocholic acid 3-sulfate | cytosol | 2.8.2.14 | SULT2A1 | 16949895, 19131563, 25210150 Closed in the default model.
MAR01723 | chenodeoxycholoyl-CoA + taurine → CoA + taurochenodeoxycholate | cytosol | 2.3.1.65 | BAAT | 12810727, 6884990 Closed in the default model.
Taurochenodeoxycholic acid 6alpha-hydroxylase | NADPH + O2 + taurochenodeoxycholate → H2O + NADP+ + Taurohyocholic acid; N-(3alpha,6alpha,7alpha-Trihydroxy-5beta-cholan-24-oyl)taurine | cytosol | 1.14.13.97 | CYP3A4 | 10216279, 17263554 Closed in the default model.
Taurochenodeoxycholic acid sulfotransferase | PAPS + taurochenodeoxycholate → H+ + PAP + Taurochenodeoxycholic acid 3-sulfate | cytosol | 2.8.2.14 | SULT2A1 | 16949895, 19131563, 25210150 Closed in the default model.
MAR01841 | AMP + H+ + PPi + taurolithocholate ⇌ ATP + lithocholate + taurine | cytosol | 6.2.1.-, 2.3.1.65 | BAAT | 11980911, 11980911
MAR01838 | 2 H+ + lithocholate + NADPH + O2 → H2O + hyodeoxycholate + NADP+ | cytosol | 1.14.13.97 | CYP3A4 | - Closed in the default model.
UDP-Glucuronosyltransferase (UGT) cytosolic (hyodeoxycholic acid) | hyodeoxycholate + UDP-glucuronate → H+ + UDP + Hyodeoxycholic acid-24glucuronide, HDCA-24G | cytosol | 2.4.1.17 | UGT2A3 or UGT2A1 or UGT1A3 | 10529008, 8244999, 21995321, 23756265 Closed in the default model.
UDP-Glucuronosyltransferase (UGT) cytosolic (hyodeoxycholic acid) | hyodeoxycholate + UDP-glucuronate → H+ + UDP + Hyodeoxycholic acid-6glucuronide, HDCA-6G | cytosol | 2.4.1.17 | UGT2A3 or UGT2B4 or UGT2B7 or UGT2A1 | 10529008, 8244999, 23756265 Closed in the default model.
MAR10121 | ATP + CoA + hyodeoxycholate → AMP + H+ + PPi + hyodeoxycholoyl-CoA | cytosol | 6.2.1.7 | - | - Closed in the default model.
MAR10122 | H2O + hyodeoxycholoyl-CoA → CoA + hyodeoxycholate | cytosol | - | - | - Closed in the default model.
MAR10123 | taurine + hyodeoxycholoyl-CoA → CoA + H+ + tauro-hyodeoxycholic acid | cytosol | - | - | - Closed in the default model.
MAR10124 | glycine + hyodeoxycholoyl-CoA → CoA + H+ + glycohyodeoxycholic acid | cytosol | - | - | - Closed in the default model.
MAR01839 | H+ + lithocholate + NADPH + O2 → 3alpha,12alpha-dihydroxy-5beta-cholanate + H2O + NADP+ | cytosol | 1.14.13.95 | CYP8B1 | 11980911 Closed in the default model.
MAR01834 | 3alpha,12alpha-dihydroxy-5beta-cholanate + glycine + H+ → glycodeoxycholate + H2O | cytosol | 3.5.1.24 | - | - Closed in the default model.
3-dehydro-deoxycholic acid formation | 3alpha,12alpha-dihydroxy-5beta-cholanate + H+ + NADPH + O2 → 2 H2O + NADP+ + 3-dehydro-Deoxycholate | cytosol | 1.14.13.97 | CYP3A4 | 15708356, 17263554 Closed in the default model.
UDP-Glucuronosyltransferase (UGT) cytosolic (deoxycholic acid) | 3alpha,12alpha-dihydroxy-5beta-cholanate + UDP-glucuronate → UDP + Deoxycholic acid-24glucuronide, CDA-24G | cytosol | 2.4.1.17 | UGT2B7 or UGT2A1 | 23756265, 21995321 Closed in the default model.
UDP-Glucuronosyltransferase (UGT) cytosolic (deoxycholic acid) | 3alpha,12alpha-dihydroxy-5beta-cholanate + UDP-glucuronate → UDP + Deoxycholic acid-3glucuronide, CDA-3G | cytosol | 2.4.1.17 | UGT2B7 or UGT2A1 | 23756265, 21995321 Closed in the default model.
Deoxycholic acid sulfotransferase | 3alpha,12alpha-dihydroxy-5beta-cholanate + PAPS → H+ + PAP + Deoxycholic acid 3-sulfate | cytosol | 2.8.2.14 | SULT2A1 | 16949895, 19131563, 25210150 Closed in the default model.
MAR01844 | AMP + glycolithocholate + H+ + PPi ⇌ ATP + glycine + lithocholate | cytosol | 6.2.1.-, 2.3.1.65 | BAAT | 11980911, 11980911
MAR01670 | choloyl-CoA + glycine → CoA + glycocholate | cytosol | 2.3.1.65 | BAAT | 10884298, 12239217, 12543708, 15026425, 3741411, 6884990
Glycocholic acid sulfotransferase | glycocholate + PAPS → H+ + PAP + Glycocholic acid 3-sulfate | cytosol | 2.8.2.14 | SULT2A1 | 16949895, 19131563, 25210150 Closed in the default model.
MAR01722 | chenodeoxycholoyl-CoA + glycine → CoA + glycochenodeoxycholate | cytosol | 2.3.1.65 | BAAT | 12810727, 6884990 Closed in the default model.
Glycochenodeoxycholic acid sulfotransferase | glycochenodeoxycholate + PAPS → H+ + PAP + Glycochenodeoxycholic acid 3-sulfate | cytosol | 2.8.2.14 | SULT2A1 | 16949895, 19131563, 25210150 Closed in the default model.
Formation of Glycoursodeoxycholate | glycine + Ursodeoxycholyl Coenzyme A → CoA + glycoursodeoxycholate | cytosol | - | BAAT | 11344576, 6631218 Closed in the default model.
Transport of Bile Acid, Glycoursodeoxycholate, Active Transport | ATP [cytosol] + glycoursodeoxycholate [cytosol] + H2O [cytosol] → ADP [cytosol] + glycoursodeoxycholate [extracellular] + H+ [cytosol] + Pi [cytosol] | several | - | ABCB11 or ABCC3 or ABCC11 | 19498215 Closed in the default model.
Glycoursodeoxycholic acid sulfotransferase | glycoursodeoxycholate + PAPS → H+ + PAP + Glycoursodeoxycholic acid 3-sulfate | cytosol | 2.8.2.14 | SULT2A1 | 16949895, 19131563, 25210150 Closed in the default model.
MAR10108 | glycine + hyocholoyl-CoA → CoA + H+ + glycohyocholic acid | cytosol | - | - | 12810727, 6884990 Closed in the default model.
MAR10114 | glycine + dehydrocholoyl-CoA → CoA + H+ + glycodehydrocholic acid | cytosol | - | - | 12810727, 6884990 Closed in the default model.
MAR10131 | glycine + ursodeoxycholoyl-CoA → CoA + glycoursodeoxycholate | cytosol | - | - | -
3-dehydro-lithocholic acid formation | H+ + lithocholate + NADPH + O2 → 2 H2O + NADP+ + 3-dehydro-Lithocholate | cytosol | 1.14.13.97 | CYP3A4 | 15708356, 17263554 Closed in the default model.
UDP-Glucuronosyltransferase (UGT) cytosolic (lithocholic acid) | lithocholate + UDP-glucuronate → UDP + Lithocholic acid-24glucuronide, CDCA-24G | cytosol | 2.4.1.17 | UGT2A3 or UGT2B7 or UGT2A1 or UGT1A3 | 17058234, 23756265, 25210150 Closed in the default model.
UDP-Glucuronosyltransferase (UGT) cytosolic (lithocholic acid) | lithocholate + UDP-glucuronate → UDP + Lithocholic acid-3glucuronide, CDCA-3G | cytosol | 2.4.1.17 | UGT2A3 or UGT2B7 or UGT2A1 | 17058234, 23756265, 25210150, 16749861, 10529008, 21995321 Closed in the default model.
Lithocholic acid sulfotransferase | lithocholate + PAPS → H+ + PAP + Lithocholic acid 3-sulfate | cytosol | 2.8.2.14 | SULT2A1 | 16949895, 19131563, 25210150 Closed in the default model.
Formation of Tauroursodeoxycholate | taurine + Ursodeoxycholyl Coenzyme A → CoA + tauroursodeoxycholate | cytosol | - | BAAT | 11344576, 6631218 Closed in the default model.
Transport of Bile Acid, Tauroursodeoxycholate, Active Transport | ATP [cytosol] + H2O [cytosol] + tauroursodeoxycholate [cytosol] → ADP [cytosol] + H+ [cytosol] + Pi [cytosol] + tauroursodeoxycholate [extracellular] | several | - | ABCB11 or ABCC3 or ABCC11 | 19498215 Closed in the default model.
Tauroursodeoxycholic acid sulfotransferase | PAPS + tauroursodeoxycholate → H+ + PAP + Tauroursodeoxycholic acid 3-sulfate | cytosol | 2.8.2.14 | SULT2A1 | 16949895, 19131563, 25210150 Closed in the default model.
MAR10099 | taurine + omega-muricholoyl-CoA → CoA + H+ + tauro-omega-muricholic acid | cytosol | - | - | 12810727, 6884990 Closed in the default model.
MAR10107 | taurine + hyocholoyl-CoA → CoA + H+ + taurohyocholic acid | cytosol | - | - | 12810727, 6884990 Closed in the default model.
MAR10113 | taurine + dehydrocholoyl-CoA → CoA + H+ + taurodehydrocholic acid | cytosol | - | - | 12810727, 6884990 Closed in the default model.
MAR10130 | taurine + ursodeoxycholoyl-CoA → CoA + tauroursodeoxycholate | cytosol | - | - | -
3-dehydrocholic acid formation | cholate + H+ + NADPH + O2 → 2 H2O + NADP+ + 3-Dehydrocholic acid; 3oxo-7alpha,12alpha-Dihydroxy-5beta-cholan-24-oic acid | cytosol | 1.14.13.97 | CYP3A4 | 15708356, 17263554 Closed in the default model.
UDP-Glucuronosyltransferase (UGT) cytosolic (cholic acid) | cholate + UDP-glucuronate → UDP + Cholic acid-24glucuronide, CA-24G | cytosol | 2.4.1.17 | UGT2A1 | 10529008, 8244999, 21995321, 23756265 Closed in the default model.
Cholic acid sulfotransferase | cholate + PAPS → H+ + PAP + Cholic acid 3-sulfate | cytosol | 2.8.2.14 | SULT2A1 | 16949895, 19131563, 25210150 Closed in the default model.
MAR01673 | 7alpha-hydroxycholest-4-en-3-one + H+ + NADPH → 7alpha-hydroxy-5beta-cholestan-3-one + NADP+ | cytosol | 1.3.1.3, 1.3.99.6 | AKR1D1 | 7508385 Closed in the default model.
MAR01676 | 7alpha-hydroxy-5beta-cholestan-3-one + H+ + NADPH → 5beta-cholestane-3alpha,7alpha-diol + NADP+ | cytosol | 1.1.1.213, 1.1.1.50 | AKR1C2 or AKR1C1 or AKR1C3 or AKR1C4 | 1554355, 1591235, 3459552 Closed in the default model.
MAR01681 | 5beta-cholestane-3alpha,7alpha-diol + H+ + NADPH + O2 → 5beta-cholestane-3alpha,7alpha,26-triol + H2O + NADP+ | cytosol | 1.14.13.15 | CYP27A1 | 1708392, 2019602, 9660774 Closed in the default model.
RE1826C | 5beta-cholestane-3alpha,7alpha-diol + H+ + NADPH + O2 → H2O + NADP+ + 5beta-cholestane-3alpha,7alpha,27-triol | cytosol | 1.1.1.1 | - | 11454857 Closed in the default model.
RE1804C | NAD+ + 5beta-cholestane-3alpha,7alpha,27-triol → 3alpha,7alpha-dihydroxy-5beta-cholestan-26-al + H+ + NADH | cytosol | 1.5.3.11 | - | 9660774 Closed in the default model.
MAR01684 | 3alpha,7alpha-dihydroxy-5beta-cholestan-26-al + H+ + NADH → 5beta-cholestane-3alpha,7alpha,26-triol + NAD+ | cytosol | 1.1.1.1 | ADHFE1 or ADH6 or ADH1A or ADH7 or ADH1B or ADH5 or ADH4 or ADH1C | 5487878, 6338006, 6379302 Closed in the default model.
MAR01692 | 3alpha,7alpha-dihydroxy-5beta-cholestan-26-al + H2O + NAD+ → 3alpha,7alpha-dihydroxy-5beta-cholestanate + 2 H+ + NADH | cytosol | 1.2.1.3 | ALDH3A2 or ALDH2 or ALDH1B1 or ALDH9A1 or ALDH7A1 | 11182138, 8155713, 9538213 Closed in the default model.
MAR01697 | 3alpha,7alpha-dihydroxy-5beta-cholestanate + ATP + CoA → 25(R)DHCA-CoA + AMP + PPi | cytosol | 6.2.1.28, 6.2.1.7 | SLC27A5 or SLC27A2 | 10479480, 10749848, 11980911
Propionyl Coenzyme A C2-Trimethyltridecanoyltransferase | 25(R)DHCA-CoA + CoA + O2 → chenodeoxycholoyl-CoA + H2O + propanoyl-CoA | cytosol | 2.3.1.154 | - | 10706581 Closed in the default model.
MAR01718 | chenodeoxycholoyl-CoA + H2O → chenodiol + CoA + H+ | cytosol | 3.1.2.2 | ACOT7 or ACOT2 or BAAT or ACOT4 or ACOT1 or ACOT6 | 11673457, 11454857, 10944470, 10817395 Closed in the default model.
MAR01726 | AMP + chenodeoxycholoyl-CoA + PPi ⇌ ATP + chenodiol + CoA | cytosol | 6.2.1.7 | SLC27A5 or SLC27A2 | 10749848, 10884298, 15026425, 438652, 6173037
MAR01729 | chenodiol + PAPS → H+ + PAP + sulfochenodeoxycholate | cytosol | 2.8.2.14 | SULT2A1 | -
MAR01730 | H2O + sulfochenodeoxycholate → chenodiol + H+ + sulfate | cytosol | 3.1.6.2 | STS | 1606923, 10049998 Closed in the default model.
RE1807C | 3alpha,7alpha-dihydroxy-5beta-cholestan-26-al + H2O + NADP+ → 3alpha,7alpha-dihydroxy-5beta-cholestanate + 2 H+ + NADPH | cytosol | 5.3.3.8 | - | 9660774 Closed in the default model.
MAR01678 | 7alpha-hydroxy-5beta-cholestan-3-one + H+ + NADH → 5beta-cholestane-3alpha,7alpha-diol + NAD+ | cytosol | 1.1.1.50 | AKR1C4 | 1554355, 1591235, 3459552 Closed in the default model.
MAR01682 | 5beta-cholestane-3alpha,7alpha-diol + H+ + NADPH + O2 → 5beta-cholestane-3alpha,7alpha,26-triol + H2O + NADP+ | mitochondria | 1.14.13.15 | CYP27A1 | 1708392, 2019602, 9660774 Closed in the default model.

Subsystem: Bile acid biosynthesis